Phosphonate and phosphinate metabolism in Lactiplantibacillus plantarum
Subsystem of Lactobacillus plantarum strain Nizo3894 (Tjmoutinho/Lactobacillus), a genome-scale metabolic model of Lactiplantibacillus plantarum. It holds 3 reactions and 3 genes.
The model file names no subsystems; reactions are grouped by the subsystem or pathway that their identifiers have in BiGG, VMH, KEGG or MetaCyc, so a group may be only a fragment of its pathway.

- CTP + Ciliatine <-> PPi + H+ + CMPciliatine in the cytosol. CTP:ethanolamine-phosphate cytidylyltransferase (EC 2.7.7.14), encoded by 1590_._223_._peg_._1465.
- Pyruvate + Ciliatine <-> L-Alanine + Phosphonoacetaldehyde in the cytosol. (2-Aminoethyl)phosphonate:pyruvate aminotransferase (EC 2.6.1.37), encoded by 1590_._223_._peg_._613.
- H2O + Phosphonoacetaldehyde -> Phosphate + H+ + Acetaldehyde in the cytosol. 2-Phosphonoacetaldehyde phosphonohydrolase (EC 3.11.1.1), encoded by 1590_._223_._peg_._614.